Terpenoid backbone biosynthesis in Thermobaculum terrenum (strain ATCC BAA-798 / YNP1)
Subsystem of Path2Models BMID000000141344, a genome-scale metabolic model of Thermobaculum terrenum (strain ATCC BAA-798 / YNP1). It holds 20 reactions and 27 genes.
The model assigns no subsystems; reactions are grouped by the KEGG pathway of their KEGG reaction, so a group may be only a fragment of its pathway. Arrows are two-way because the pipeline did not curate directions.

reaction | equation | compartment | EC | gene rule | PMID
Acetyl-CoA:acetyl-CoA C-acetyltransferase | CoA + acetoacetyl-CoA(4-) <=> 2 acetyl-CoA(4-) | intracellular | 2.3.1.16, 2.3.1.9 | Tter_0363 | -
1-Deoxy-D-xylulose-5-phosphate pyruvate-lyase (carboxylating) | H(+) + pyruvate + D-glyceraldehyde 3-phosphate <=> CO(2) + 1-deoxy-D-xylulose 5-phosphate(2-) | intracellular | 2.2.1.7 | Tter_1852 or MetaCyc_GHMJ_1912_MONOMER | -
1-Deoxy-D-xylulose-5-phosphate isomeroreductase | H(+) + NADPH + 1-deoxy-D-xylulose 5-phosphate(2-) <=> 2-C-methyl-D-erythritol 4-phosphate(2-) + NADP(+) | intracellular | 1.1.1.267 | Tter_1704 or MetaCyc_GHMJ_1759_MONOMER | -
CTP: 2-C-Methyl-D-erythritol 4-phosphate cytidylyltransferase | H(+) + diphosphate(3-) + 4-CDP-2-C-methyl-D-erythritol(2-) <=> H(+) + 2-C-methyl-D-erythritol 4-phosphate(2-) + CTP(3-) | intracellular | 2.7.7.60 | Tter_1560 or MetaCyc_GHMJ_1456_MONOMER or MetaCyc_GHMJ_1608_MONOMER | -
dimethyallyl diphosphate:NADP+ oxidoreductase | Dimethylallyl diphosphate + H2O + NADP(+) <=> H(+) + NADPH + 1-hydroxy-2-methyl-2-(E)-butenyl 4-diphosphate | intracellular | 1.17.1.2 | Tter_0639 or MetaCyc_GHMJ_651_MONOMER | -
(E)-4-hydroxy-3-methylbut-2-en-1-yl-diphosphate:oxidized ferredoxin oxidoreductase (hydrating) | H(+) + 2-C-methyl-D-erythritol 2,4-cyclic diphosphate(2-) + 2 reduced ferredoxin <=> 2 oxidized ferredoxin + H2O + 1-hydroxy-2-methyl-2-(E)-butenyl 4-diphosphate | intracellular | 1.17.7.1 | Tter_0027 or MetaCyc_GHMJ_27_MONOMER | -
R08210 | Dimethylallyl diphosphate + H2O + NAD(+) <=> H(+) + NADH(2-) + 1-hydroxy-2-methyl-2-(E)-butenyl 4-diphosphate | intracellular | 1.17.1.2 | Tter_0639 | -
isopentenyl-diphosphate:NAD(P)+ oxidoreductase | H2O + NADP(+) + Isopentenyl diphosphate <=> H(+) + NADPH + 1-hydroxy-2-methyl-2-(E)-butenyl 4-diphosphate | intracellular | 1.17.1.2 | Tter_0639 or MetaCyc_GHMJ_651_MONOMER | -
isopentenyl-diphosphate:NAD+ oxidoreductase | H2O + NAD(+) + Isopentenyl diphosphate <=> H(+) + NADH(2-) + 1-hydroxy-2-methyl-2-(E)-butenyl 4-diphosphate | intracellular | 1.17.1.2 | Tter_0639 | -
geranylgeranyl reductase | H(+) + Geranylgeranyl diphosphate + 3 NADPH <=> 3 NADP(+) + Phytyl diphosphate | intracellular | 1.3.1.83 | MetaCyc_GHMJ_2340_MONOMER or MetaCyc_GHMJ_23_MONOMER | -
ATP:4-(Cytidine 5'-diphospho)-2-C-methyl-D-erythritol 2-phosphotransferase | H(+) + 4-CDP-2-C-methyl-D-erythritol 2-phosphate + ADP <=> 4-CDP-2-C-methyl-D-erythritol(2-) + ATP | intracellular | 2.7.1.148 | Tter_1868 or MetaCyc_GHMJ_1929_MONOMER | -
2-Phospho-4-(cytidine 5'-diphospho)-2-C-methyl-D-erythritol CMP-lyase (cyclizing) | 4-CDP-2-C-methyl-D-erythritol 2-phosphate <=> 2-C-methyl-D-erythritol 2,4-cyclic diphosphate(2-) + CMP | intracellular | 4.6.1.12 | Tter_1559 or MetaCyc_GHMJ_1607_MONOMER | -
ATP:(R)-mevalonate 5-phosphotransferase | H(+) + (R)-5-phosphonatomevalonate(3-) + ADP <=> ATP + (R)-mevalonate | intracellular | 2.7.1.36 | Tter_2002 or MetaCyc_GHMJ_2063_MONOMER | -
Isopentenyl-diphosphate delta3-delta2-isomerase | Dimethylallyl diphosphate <=> Isopentenyl diphosphate | intracellular | 5.3.3.2 | Tter_2044 or MetaCyc_GHMJ_2105_MONOMER | -
GPPSYN-RXN | Dimethylallyl diphosphate + Isopentenyl diphosphate <=> Geranyl diphosphate + diphosphate(3-) | intracellular | 2.5.1.1, 2.5.1.10, 2.5.1.29 | Tter_1465 | -
Geranyl-diphosphate:isopentenyl-diphosphate geranyltrans-transferase | Geranyl diphosphate + Isopentenyl diphosphate <=> diphosphate(3-) + Farnesyl diphosphate | intracellular | 2.5.1.1, 2.5.1.10, 2.5.1.29 | Tter_1465 | -
(2E,6E)-farnesyl-diphosphate:isopentenyl-diphosphate cistransferase (adding 8 isopentenyl units) | Farnesyl diphosphate + 8 Isopentenyl diphosphate <=> 8 diphosphate(3-) + Undecaprenyl diphosphate | intracellular | 2.5.1.31 | Tter_1516 or MetaCyc_GHMJ_1564_MONOMER | -
trans,trans-Farnesyl-diphosphate:isopentenyl-diphosphate farnesyltranstransferase | Farnesyl diphosphate + Isopentenyl diphosphate <=> diphosphate(3-) + Geranylgeranyl diphosphate | intracellular | 2.5.1.29 | Tter_1465 | -
(2E,6E)-farnesyl-diphosphate:isopentenyl-diphosphate farnesyltranstransferase (adding 5 isopentenyl units) | Farnesyl diphosphate + 5 Isopentenyl diphosphate <=> 5 diphosphate(3-) + all-trans-Octaprenyl diphosphate | intracellular | 2.5.1.90 | Tter_1365 | -
CAAX protease | H2O + S-Farnesyl protein <=> a peptide + Protein C-terminal S-farnesyl-L-cysteine | intracellular | 3.4.22.-, 3.4.24.84 | Tter_1723 | -

Genes: Tter_0363, Tter_1852, MetaCyc_GHMJ_1912_MONOMER, Tter_1704, MetaCyc_GHMJ_1759_MONOMER, Tter_1560, MetaCyc_GHMJ_1456_MONOMER, MetaCyc_GHMJ_1608_MONOMER, Tter_1868, MetaCyc_GHMJ_1929_MONOMER, Tter_1559, MetaCyc_GHMJ_1607_MONOMER, Tter_0027, MetaCyc_GHMJ_27_MONOMER, Tter_2002, MetaCyc_GHMJ_2063_MONOMER, Tter_0639, MetaCyc_GHMJ_651_MONOMER, Tter_2044, MetaCyc_GHMJ_2105_MONOMER, Tter_1465, Tter_1516, MetaCyc_GHMJ_1564_MONOMER, Tter_1365, Tter_1723, MetaCyc_GHMJ_2340_MONOMER, MetaCyc_GHMJ_23_MONOMER